Fatty acid biosynthesis in Gardnerella vaginalis 1500E
Subsystem of 698957.3 (emmamglass/bacterialvaginosis_interactions), a genome-scale metabolic model of Gardnerella vaginalis 1500E. It holds 33 reactions and 5 genes.
The model file names no subsystems; reactions are grouped by the subsystem or pathway that their identifiers have in BiGG, VMH, KEGG or MetaCyc, so a group may be only a fragment of its pathway.
The model names genes by KEGG entries, such as gva:HMPREF0424_1197. These are probably homologs, not this organism's own genes.

reaction | equation | compartment | EC | gene rule | PMID
3-Oxo-Dodecanoyl-[Acyl-Carrier Protein] Reductase | D-3-Hydroxydodecanoyl-[acp] + NADP <=> 3-oxododecanoyl-acp + NADPH | cytosol | 1.1.1.100, 2.3.1.85, 2.3.1.86 | gva:HMPREF0424_1197 | -
3-oxo-dodecanoyl-[acyl-carrier protein] synthase | Decanoyl-ACP + Malonyl-acyl-carrierprotein- <=> CO2 + 3-oxododecanoyl-acp + ACP | cytosol | 2.3.1.179, 2.3.1.180, 2.3.1.41 | gva:HMPREF0424_1197 | -
3-oxoacyl-[acyl-carrier-protein] synthase | Myristoyl-ACP + Malonyl-acyl-carrierprotein- <=> 3-oxohexadecanoyl-acp + ACP + CO2 | cytosol | 2.3.1.179, 2.3.1.180, 2.3.1.41 | gva:HMPREF0424_1197 | -
(3R)-3-Hydroxypalmitoyl-[acyl-carrier-protein]:NADP+ oxidoreductase | R-3-hydroxypalmitoyl-acyl-carrierprotein- + NADP + 2 H+ <=> NADPH + 3-oxohexadecanoyl-acp | cytosol | 1.1.1.100, 2.3.1.85, 2.3.1.86 | gva:HMPREF0424_1197 | -
Acetoacetyl-[Acyl-Carrier Protein] Synthase | Acetyl-ACP + Malonyl-acyl-carrierprotein- <=> Acetoacetyl-ACP + CO2 + ACP | cytosol | 2.3.1.179, 2.3.1.180, 2.3.1.41 | gva:HMPREF0424_1197 | -
(3R)-3-Hydroxybutanoyl-[acyl-carrier protein]:NADP+ oxidoreductase | (R)-3-Hydroxybutanoyl-[acyl-carrier protein] + NADP <=> NADPH + Acetoacetyl-ACP | cytosol | 1.1.1.100, 2.3.1.85, 2.3.1.86 | gva:HMPREF0424_1197 | -
3-Oxoacyl-[Acyl-Carrier-Protein] Synthase Homolog | hexadecanoyl-acp + H+ + Malonyl-acyl-carrierprotein- <=> 3-Oxostearoyl-[acp] + CO2 + ACP | cytosol | 2.3.1.-, 2.3.1.179, 2.3.1.41 | gva:HMPREF0424_1197 | -
Beta-Ketoacyl-Acp Synthetase | Dodecanoyl-ACP + Malonyl-acyl-carrierprotein- <=> CO2 + 3-oxotetradecanoyl-acp + ACP | cytosol | 2.3.1.179, 2.3.1.180, 2.3.1.41 | gva:HMPREF0424_1197 | -
3-Oxo-Meristoyl-[Acyl-Carrier Protein] Reductase | HMA + NADP <=> 3-oxotetradecanoyl-acp + NADPH | cytosol | 1.1.1.100, 2.3.1.85, 2.3.1.86 | gva:HMPREF0424_1197 | -
FabD | Malonyl-CoA + H+ + ACP <=> CoA + Malonyl-acyl-carrierprotein- | cytosol | 2.3.1.39, 2.3.1.85, 2.3.1.86 | gva:HMPREF0424_1197 | -
3-oxo-decanoyl-[acyl-carrier protein] synthase | Octanoyl-ACP + Malonyl-acyl-carrierprotein- <=> 3-oxodecanoyl-acp + CO2 + ACP | cytosol | 2.3.1.179, 2.3.1.180, 2.3.1.41 | gva:HMPREF0424_1197 | -
(3R)-3-Hydroxydecanoyl-[acyl-carrier-protein]:NADP+ oxidoreductase | (R)-3-Hydroxydecanoyl-[acyl-carrier protein] + NADP <=> NADPH + H+ + 3-oxodecanoyl-acp | cytosol | 1.1.1.100, 2.3.1.85, 2.3.1.86 | gva:HMPREF0424_1197 | -
3-oxoacyl-[acyl-carrier-protein] synthase III, beta-ketoacyl-ACP synthase III / 3-ketoacyl-acyl carrier protein synthase III (KAS III) | Acetyl-CoA + ACP <=> CoA + Acetyl-ACP | cytosol | 2.3.1.179, 2.3.1.180, 2.3.1.38 | gva:HMPREF0424_1197 | -
3-oxo-hexanoyl-[acyl-carrier protein] synthase | Butyryl-ACP + Malonyl-acyl-carrierprotein- <=> 3-Oxohexanoyl-[acp] + CO2 + ACP | cytosol | 2.3.1.179, 2.3.1.180, 2.3.1.41 | gva:HMPREF0424_1197 | -
3-Hydroxyhexanoyl-[Acyl-Carrier Protein] Reductase | NADP + D-3-Hydroxyhexanoyl-[acp] <=> NADPH + 3-Oxohexanoyl-[acp] | cytosol | 1.1.1.100, 2.3.1.85, 2.3.1.86 | gva:HMPREF0424_1197 | -
3-oxo-octanoyl-[acyl-carrier protein] synthase | H+ + Hexanoyl-ACP + Malonyl-acyl-carrierprotein- <=> CO2 + 3-oxooctanoyl-acp + ACP | cytosol | 2.3.1.179, 2.3.1.180, 2.3.1.41 | gva:HMPREF0424_1197 | -
(3R)-3-Hydroxyoctanoyl-[acyl-carrier-protein]:NADP+ oxidoreductase | (R)-3-Hydroxyoctanoyl-[acyl-carrier protein] + NADP <=> 3-oxooctanoyl-acp + NADPH + H+ | cytosol | 1.1.1.100, 2.3.1.85, 2.3.1.86 | gva:HMPREF0424_1197 | -
Trans Dodec-2-Enoyl-[Acp] Reductase | Dodecanoyl-ACP + NAD <=> (2E)-Dodecenoyl-[acp] + NADH + 2 H+ | cytosol | 1.3.1.9, 2.3.1.86 | gva:HMPREF0424_1197 | -
Fatty-Acid Synthase | D-3-Hydroxydodecanoyl-[acp] <=> H2O + (2E)-Dodecenoyl-[acp] | cytosol | 2.3.1.85, 2.3.1.86, 4.2.1.58 | gva:HMPREF0424_1197 | -
2enoyl-acp reductase (c10:0) | Decanoyl-ACP + NAD <=> (2E)-Decenoyl-[acp] + NADH + 2 H+ | cytosol | 1.3.1.9, 2.3.1.86 | gva:HMPREF0424_1197 | -
Fatty-Acid Synthase | (R)-3-Hydroxydecanoyl-[acyl-carrier protein] <=> H2O + H+ + (2E)-Decenoyl-[acp] | cytosol | 2.3.1.85, 2.3.1.86, 4.2.1.58 | gva:HMPREF0424_1197 | -
Fatty-Acid Synthase | (R)-3-Hydroxyoctanoyl-[acyl-carrier protein] <=> (2E)-Octenoyl-[acp] + H2O | cytosol | 2.3.1.85, 2.3.1.86, 4.2.1.58 | gva:HMPREF0424_1197 | -
Trans Oct-2-Enoyl-[Acp] Reductase | Octanoyl-ACP + NAD <=> NADH + H+ + (2E)-Octenoyl-[acp] | cytosol | 1.3.1.9, 2.3.1.86 | gva:HMPREF0424_1197 | -
Fatty-Acid Synthase | HMA <=> (2E)-Tetradecenoyl-[acp] + H2O | cytosol | 2.3.1.85, 2.3.1.86, 4.2.1.59 | gva:HMPREF0424_1197 | -
C-acyltransferase(decarboxylating, oxoacyl- and enoyl-reducing) | NAD + Myristoyl-ACP <=> NADH + 2 H+ + (2E)-Tetradecenoyl-[acp] | cytosol | 1.3.1.9, 2.3.1.86 | gva:HMPREF0424_1197 | -
2enoyl-acp reductase (c16:0) | NAD + hexadecanoyl-acp <=> (2E)-Hexadecenoyl-[acp] + NADH + H+ | cytosol | 1.3.1.9, 2.3.1.86 | gva:HMPREF0424_1197 | -
Fatty-Acid Synthase | 2 H+ + R-3-hydroxypalmitoyl-acyl-carrierprotein- <=> H2O + (2E)-Hexadecenoyl-[acp] | cytosol | 2.3.1.85, 2.3.1.86, 4.2.1.61 | gva:HMPREF0424_1197 | -
Trans Hex-2-Enoyl-[Acp]-Reductase | Hexanoyl-ACP + NAD <=> (2E)-Hexenoyl-[acp] + NADH + H+ | cytosol | 1.3.1.9, 2.3.1.86 | gva:HMPREF0424_1197 | -
Fatty-Acid Synthase | D-3-Hydroxyhexanoyl-[acp] <=> H2O + (2E)-Hexenoyl-[acp] | cytosol | 2.3.1.85, 2.3.1.86, 4.2.1.58 | gva:HMPREF0424_1197 | -
2enoyl-acp reductase (c4:0) | Butyryl-ACP + NAD <=> But-2-enoyl-[acyl-carrier protein] + NADH + 2 H+ | cytosol | 1.3.1.9, 2.3.1.86 | gva:HMPREF0424_1197 | -
Crotonoyl-[Acyl-Carrier-Protein] Hydratase | (R)-3-Hydroxybutanoyl-[acyl-carrier protein] <=> H2O + But-2-enoyl-[acyl-carrier protein] | cytosol | 4.2.1.58 | gva:HMPREF0424_1197 | -
Acyl-Coenzyme A Ligase | Palmitate + ATP + CoA => Palmitoyl-CoA + PPi + AMP + H+ | cytosol | 6.2.1.3 | gva:HMPREF0424_0812 or gva:HMPREF0424_0860 or gva:HMPREF0424_0949 | -
ACCOACr | ATP + Acetyl-CoA + H2CO3 => ADP + Phosphate + H+ + Malonyl-CoA | cytosol | 6.4.1.2 | gva:HMPREF0424_1199 | -